Biosynthesis of unsaturated fatty acids - Bdellovibrio sp. KM01
KEGG pathway bdk01040
Organism: Bdellovibrio sp. KM01 (Prokaryotes > Bacteria > Bdellovibrionota > Bdellovibrio)
Derived from the reference map by orthology, which does not show that the pathway is active here.
Class: Metabolism > Lipid metabolism

## Reactions
  Palmitoyl-CoA => Hexadecanoic acid. Palmitoyl-CoA + H2O <=> CoA + Hexadecanoic acid (R01274, EC 3.1.2.2, 3.1.2.-). Catalysed by acyl-CoA thioesterase I: HW988_01735.
  Stearoyl-CoA => Oleoyl-CoA. Stearoyl-CoA + 2 Ferrocytochrome b5 + Oxygen + 2 H+ <=> Oleoyl-CoA + 2 Ferricytochrome b5 + 2 H2O (R02222, EC 1.14.19.1). Catalysed by stearoyl-CoA desaturase (Delta-9 desaturase): HW988_03755.
  Palmitoyl-CoA => Palmitoleoyl-CoA. Palmitoyl-CoA + 2 Ferrocytochrome b5 + Oxygen + 2 H+ <=> Palmitoleoyl-CoA + 2 Ferricytochrome b5 + 2 H2O (R12173, EC 1.14.19.1). Catalysed by stearoyl-CoA desaturase (Delta-9 desaturase): HW988_03755.
